Pyruvate metabolism in Stomatobaculum longum ACC2
Subsystem of EMBL GEMs Stomatobaculum longum ACC2, a genome-scale metabolic model of Stomatobaculum longum ACC2. It holds 7 reactions and 8 genes.
The model file names no subsystems; reactions are grouped by the subsystem or pathway that their identifiers have in BiGG, VMH, KEGG or MetaCyc, so a group may be only a fragment of its pathway.

- Acetate + ATP <-> Acetyl phosphate + ADP in the cytosol. Acetate kinase (EC 2.7.2.15), encoded by HMPREF9623_RS00445 [WP_009531916_1].
- Acetyl-CoA + Phosphate <-> Acetyl phosphate + CoA in the cytosol. Phosphotransacetylase (EC 2.3.1.8), encoded by pta [WP_009531917_1].
- D-Lactate + NAD+ <-> H+ + NADH + Pyruvate in the cytosol. D-lactate dehydrogenase (EC 1.1.1.28), no gene assigned.
- CoA + Pyruvate -> Acetyl-CoA + Formate in the cytosol. Pyruvate formate lyase (EC 2.3.1.54), encoded by WP_009533318.1 and hypD [WP_009533319_1].
- H+ + Oxaloacetate -> CO2 + Pyruvate in the cytosol. Oxaloacetate decarboxylase (EC 4.1.1.3), encoded by HMPREF9623_RS01175 [WP_009532060_1] or eda [WP_009532581_1] or (HMPREF9623_RS01170 [WP_009532059_1] and HMPREF9623_RS01175 [WP_009532060_1]).
- Acetaldehyde + H+ + NADH -> Ethanol + NAD+ in the cytosol. Alcohol dehydrogenase  reverse rxn  acetaldehyde   ethanol (EC 1.1.1.71), encoded by HMPREF9623_RS00875 [WP_009532000_1].
- Ethanol + NAD+ <-> Acetaldehyde + H+ + NADH in the cytosol. Alcohol dehydrogenase (ethanol) (EC 1.1.1.71), encoded by HMPREF9623_RS00875 [WP_009532000_1].